# Cardiolipin Biosynthesis CL(i-12:0/i-15:0/a-21:0/a-15:0) (SMP0052106, PW053014)

Organism: Homo sapiens
Category: Disease

## Reactions
1. NADH + Dihydroxyacetone phosphate + Hydrogen Ion => NAD + Glycerol 3-phosphate; catalyst: Glycerol-3-phosphate dehydrogenase [NAD(+)], cytoplasmic (GPD1)
2. Isododecanoyl-CoA + Glycerol 3-phosphate => Coenzyme A + LPA(i-12:0/0:0); catalyst: Glycerol-3-phosphate acyltransferase 1, mitochondrial (GPAM)
3. LPA(i-12:0/0:0) + Isopentadecanoyl-CoA => Coenzyme A + PA(i-12:0/i-15:0); catalyst: 1-acyl-sn-glycerol-3-phosphate acyltransferase epsilon (AGPAT5)
4. Cytidine triphosphate + PA(i-12:0/i-15:0) => Pyrophosphate + CDP-DG(i-12:0/i-15:0); catalyst: Phosphatidate cytidylyltransferase 2 (CDS2); EC 2.7.7.41
5. Glycerol 3-phosphate + CDP-DG(i-12:0/i-15:0) => PGP(i-12:0/i-15:0) + Cytidine monophosphate; catalyst: CDP-diacylglycerol--glycerol-3-phosphate 3-phosphatidyltransferase, mitochondrial (PGS1); EC 2.7.8.5
6. PGP(i-12:0/i-15:0) + Water => PG(i-12:0/i-15:0) + Phosphate; catalyst: Phosphatidylglycerophosphatase and protein-tyrosine phosphatase 1 (PTPMT1)
7. CDP-DG(a-21:0/a-15:0) + PG(i-12:0/i-15:0) => Cytidine monophosphate + CL(i-12:0/i-15:0/a-21:0/a-15:0); catalyst: Cardiolipin synthase (CRLS1)

## Linked pathways
Glycolysis via Dihydroxyacetone phosphate

## Proteins
Phosphatidate cytidylyltransferase 2 (CDS2, O95674); Cardiolipin synthase (CRLS1, Q9UJA2); CDP-diacylglycerol--glycerol-3-phosphate 3-phosphatidyltransferase, mitochondrial (PGS1, Q32NB8); Glycerol-3-phosphate acyltransferase 1, mitochondrial (GPAM, Q9HCL2); Glycerol-3-phosphate dehydrogenase [NAD(+)], cytoplasmic (GPD1, P21695); Phosphatidylglycerophosphatase and protein-tyrosine phosphatase 1 (PTPMT1, Q8WUK0); 1-acyl-sn-glycerol-3-phosphate acyltransferase epsilon (AGPAT5, Q9NUQ2)

## Metabolites
CDP-DG(a-21:0/a-15:0); CDP-DG(i-12:0/i-15:0); CL(i-12:0/i-15:0/a-21:0/a-15:0); Coenzyme A; Cytidine monophosphate; Cytidine triphosphate; Dihydroxyacetone phosphate; Glycerol 3-phosphate; Hydrogen Ion; Isododecanoyl-CoA; Isopentadecanoyl-CoA; LPA(i-12:0/0:0); NAD; NADH; PA(i-12:0/i-15:0); PG(i-12:0/i-15:0); PGP(i-12:0/i-15:0); Phosphate; Pyrophosphate; Water

## Description
Cardiolipin (CL) is an important component of the inner mitochondrial membrane where it constitutes about 20% of the total lipid composition. It is essential for the optimal function of numerous enzymes that are involved in mitochondrial energy metabolism. (Wikipedia) Cardiolipin biosynthesis occurs mainly in the mitochondria, but there also exists an alternative synthesis route for CDP-diacylglycerol that takes place in the endoplasmic reticulum. This second route may supplement this pathway. All membrane-localized enzymes are coloured dark green in the image. First, dihydroxyacetone phosphate (or glycerone phosphate) from glycolysis is used by the cytosolic enzyme glycerol-3-phosphate dehydrogenase [NAD(+)] to synthesize sn-glycerol 3-phosphate. Second, the mitochondrial outer membrane enzyme glycerol-3-phosphate acyltransferase esterifies an acyl-group to the sn-1 position of sn-glycerol 3-phosphate to form 1-acyl-sn-glycerol 3-phosphate (lysophosphatidic acid or LPA). Third, the enzyme 1-acyl-sn-glycerol-3-phosphate acyltransferase converts LPA into phosphatidic acid (PA or 1,2-diacyl-sn-glycerol 3-phosphate) by esterifying an acyl-group to the sn-2 position of the glycerol backbone. PA is then transferred to the inner mitochondrial membrane to continue cardiolipin synthesis. Fourth, magnesium-dependent phosphatidate cytidylyltransferase catalyzes the conversion of PA into CDP-diacylglycerol. Fifth, CDP-diacylglycerol--glycerol-3-phosphate 3-phosphatidyltransferase synthesizes phosphatidylglycerophosphate (PGP). Sixth, phosphatidylglycerophosphatase and protein-tyrosine phosphatase dephosphorylates PGP to form phosphatidylglycerol (PG). Last, cardiolipin synthase catalyzes the synthesis of cardiolipin by transferring a phosphatidyl group from a second CDP-diacylglycerol to PG. It requires a divalent metal cation cofactor. Newly synthesized cardiolipins undergo remodeling, a process carried out by the enzyme tafazzin. A mutated tafazzin gene disrupts this post-synthetic remodeling and causes Barth syndrome (BTHS), an X-linked human disease (PMID: 16973164). BTHS patients seem to lack acyl specificity and consequently, many potential cardiolipin species can exist (PMID: 16226238).

## References
PMID 16678169, PMID 21173190, PMID 22409430, PMID 18238778, PMID 16460752, PMID 24549054, PMID 7772607, PMID 14702039, PMID 17974005